Pentose and glucuronate interconversions in Ligilactobacillus salivarius
Subsystem of Lactobacillus salivarius strain CCuG45735 (Tjmoutinho/Lactobacillus), a genome-scale metabolic model of Ligilactobacillus salivarius. It holds 10 reactions and 13 genes.
The model file names no subsystems; reactions are grouped by the subsystem or pathway that their identifiers have in BiGG, VMH, KEGG or MetaCyc, so a group may be only a fragment of its pathway.

- Xylose <=> D-Lyxulose in the cytosol. D-xylose aldose-ketose-isomerase (EC 5.3.1.5), encoded by 1624__SBML_DOT?SBML_DOT__peg_._308.
- ATP + D-Lyxulose <=> ADP + H+ + D-Xylulose5-phosphate in the cytosol. ATP:D-xylulose 5-phosphotransferase (EC 2.7.1.17), encoded by 1624__SBML_DOT?SBML_DOT__peg_._1607.
- UTP + Glucose-1-phosphate <=> PPi + UDP-glucose in the cytosol. UTP:alpha-D-glucose-1-phosphate uridylyltransferase (EC 2.7.7.9), encoded by 1624__SBML_DOT?SBML_DOT__peg_._1087.
- H2O + 2 NAD + UDP-glucose <=> 2 NADH + 3 H+ + UDPglucuronate in the cytosol. UDP-glucose:NAD+ 6-oxidoreductase (EC 1.1.1.22), encoded by 1624__SBML_DOT?SBML_DOT__peg_._766.
- NAD + 2-keto-3-deoxygluconate <=> NADH + H+ + 2,5-Diketo-3-deoxy-D-gluconate in the cytosol. 2-Dehydro-3-deoxy-D-gluconate:NAD+ 5-oxidoreductase (EC 1.1.1.125, 1.1.1.127), encoded by 1624__SBML_DOT?SBML_DOT__peg_._1808 or 1624__SBML_DOT?SBML_DOT__peg_._1808.
- ATP + L-Lyxulose <=> ADP + H+ + L-Xylulose 1-phosphate in the cytosol. ATP:L-xylulose 1-phosphotransferase (EC 2.7.1.5), encoded by 1624__SBML_DOT?SBML_DOT__peg_._1755.
- L-Xylulose 1-phosphate <=> Glycerone-phosphate + Glycolaldehyde in the cytosol. L-xylulose 1-phosphate glycolaldehyde-lyase (glycerone-phosphate-forming) (EC 4.1.2.19), encoded by 1624__SBML_DOT?SBML_DOT__peg_._1366 or 1624__SBML_DOT?SBML_DOT__peg_._1705.
- L-ribulose-5-phosphate <=> L-Xylulose 5-phosphate in the cytosol. L-ribulose-5-phosphate 3-epimerase (EC 5.-.-.-, 5.1.3.1, 5.1.3.22), encoded by 1624__SBML_DOT?SBML_DOT__peg_._1100 or 1624__SBML_DOT?SBML_DOT__peg_._1360.
- NADP + L-Lyxitol <=> NADPH + H+ + L-Arabinose in the cytosol. L-Arabitol:NADP+ 1-oxidoreductase (EC 1.1.1.21), encoded by 1624__SBML_DOT?SBML_DOT__peg_._1534 or 1624__SBML_DOT?SBML_DOT__peg_._1725.
- L-Arabinose <=> L-Ribulose in the cytosol. L-Arabinose aldose-ketose-isomerase (EC 5.3.1.4), encoded by 1624__SBML_DOT?SBML_DOT__peg_._1470.